2-Acyl-sn-glycero-3-phosphoethanolamine (N-C12:0) metabolism (SMP0696736)

Organism: Helicobacter bilis ATCC 43879
Category: Metabolite Pathway / Metabolic
Propagated by homology from SMP0653513

Description
The metabolism of 1-Acyl-sn-glycero-3-phosphoethanolamine compounds represents a tightly coordinated sequence of biosynthetic and degradative processes that connect lipid metabolism with central carbon pathways such as glycolysis. The pathway typically begins with the formation of glycerol 3-phosphate, generated through the NADPH-dependent reduction of dihydroxyacetone phosphate (DHAP) by glycerol-3-phosphate dehydrogenase, linking the lipid pathway to glycolytic intermediates. This glycerol 3-phosphate then serves as a foundational scaffold for phospholipid biosynthesis. In the first acylation step, glycerol-3-phosphate acyltransferase transfers an acyl group from a corresponding acyl-CoA (such as lauroyl-, myristoyl-, or palmitoyl-CoA) to the sn-1 position, producing a lysophosphatidic acid (LysoPA) species. A second acyl chain, typically unsaturated, is added at the sn-2 position by 1-acylglycerol-3-phosphate O-acyltransferase, forming a fully acylated phosphatidic acid (PA). This PA is then activated by CDP-diglyceride synthetase using cytidine triphosphate (CTP) to yield CDP-diacylglycerol (CDP-DG), a key intermediate in the biosynthesis of phospholipids. Through the action of phosphatidylserine synthase, L-serine is incorporated to form phosphatidylserine (PS), which is subsequently decarboxylated by phosphatidylserine decarboxylase to produce phosphatidylethanolamine (PE). This PE can then undergo N-acylation of its ethanolamine headgroup, catalyzed by phospholipase A1, which transfers an additional acyl group (often saturated) from an acyl-CoA to form 1-Acyl-sn-glycero-3-phosphoethanolamine (N-acyl-PE). At this point, the N-acyl-PE molecule may function as a membrane-associated signaling or structural lipid. However, it can also be routed back into central metabolism. Glycerophosphoryl diester phosphodiesterase hydrolyzes the compound to yield 1-acyl-sn-glycerol 3-phosphate, ethanolamine, and a proton. The liberated ethanolamine is further catabolized by ethanolamine ammonia-lyase, which converts it into acetaldehyde and ammonia. Acetaldehyde is then oxidized by acetaldehyde dehydrogenase in the presence of NAD⁺ and Coenzyme A to form acetyl-CoA, a core metabolic intermediate that feeds directly into the TCA cycle or glycolysis via the acetyl-CoA.